A KEGG organism pathway
Organism: Mycoplasmopsis fermentans JER (Prokaryotes > Bacteria > Mycoplasmatota > Mycoplasmopsis)
The steps and any description are KEGG's general ones. This genome's genes are matched to them by orthology.

[Reaction sequence 1 (genes listed for only part of it)]
(1) D-Ribulose 5-phosphate + Formaldehyde => D-arabino-Hex-3-ulose 6-phosphate. Reaction R05338. No gene is listed for this step.
(2) D-arabino-Hex-3-ulose 6-phosphate => D-Fructose 6-phosphate. Reaction R05339. No gene is listed for this step.
(3) D-Fructose 6-phosphate => D-Fructose 1,6-bisphosphate. ATP + D-Fructose 6-phosphate <=> ADP + D-Fructose 1,6-bisphosphate (R00756, EC 2.7.1.11). Catalysed by 6-phosphofructokinase 1: pfk (MFE_03980).
(4) D-Fructose 1,6-bisphosphate <=> D-Glyceraldehyde 3-phosphate. D-Fructose 1,6-bisphosphate <=> Glycerone phosphate + D-Glyceraldehyde 3-phosphate (R01068, EC 4.1.2.13). Catalysed by fructose-bisphosphate aldolase, class II: fba (MFE_01640).

[Further reactions]
- Glycine => L-Serine. 5,10-Methylenetetrahydrofolate + Glycine + H2O <=> Tetrahydrofolate + L-Serine (R00945, EC 2.1.2.1). Catalysed by glycine hydroxymethyltransferase: glyA (MFE_01080).
- 2-Phospho-D-glycerate <=> Phosphoenolpyruvate. 2-Phospho-D-glycerate <=> Phosphoenolpyruvate + H2O (R00658, EC 4.2.1.11). Catalysed by enolase 1/2/3: eno (MFE_01990).
- Acetate <=> Acetyl phosphate. ATP + Acetate <=> ADP + Acetyl phosphate (R00315, EC 2.7.2.1). Catalysed by acetate kinase: ackA (MFE_01700).
- Acetyl phosphate <=> Acetyl-CoA. Acetyl-CoA + Orthophosphate <=> CoA + Acetyl phosphate (R00230, EC 2.3.1.8). Catalysed by phosphate acetyltransferase: pta (MFE_01710).
- L-Serine => 5,10-Methylenetetrahydromethanopterin. L-Serine + 5,6,7,8-Tetrahydromethanopterin <=> 5,10-Methylenetetrahydromethanopterin + Glycine + H2O (R09099, EC 2.1.2.1). Catalysed by glycine hydroxymethyltransferase: glyA.
- 2-Phospho-D-glycerate <=> 3-Phospho-D-glycerate (R01518, EC 5.4.2.12). Catalysed by 2,3-bisphosphoglycerate-independent phosphoglycerate mutase: gpmI (MFE_02420).

Name of this pathway: Methane metabolism - Mycoplasmopsis fermentans JER
KEGG pathway mfr00680
Class: Metabolism > Energy metabolism
